Pathway: Phenylalanine metabolism - Helicobacter pylori BM012S
KEGG pathway hez00360
Organism: Helicobacter pylori BM012S (Prokaryotes > Bacteria > Campylobacterota > Helicobacter)
Derived from the reference map by orthology, which does not show that the pathway is active here.
Class: Metabolism > Amino acid metabolism

Reactions
Phenylpyruvate <=> L-Phenylalanine. L-Phenylalanine + 2-Oxoglutarate <=> Phenylpyruvate + L-Glutamate (R00694, EC 2.6.1.1). Catalysed by aspartate aminotransferase: U064_0981.
D-Phenylalanine => Phenylpyruvate. D-Phenylalanine + H2O + Quinone <=> Phenylpyruvate + Ammonia + Hydroquinone (R01374, EC 1.4.5.1). Catalysed by D-amino-acid dehydrogenase: U064_0735.
2-Phenylacetamide => Phenylacetic acid. 2-Phenylacetamide + H2O <=> Phenylacetic acid + Ammonia (R02540, EC 3.5.1.4). Catalysed by amidase: U064_0635.
